One subsystem of 645463.57.PATRIC.KEGGprot.bhi (csbl/cdifficile_diet_interactions), a genome-scale metabolic model of an organism or community that the file does not name: 6 reactions and 17 genes.
The model file names no subsystems; reactions are grouped by the subsystem or pathway that their identifiers have in BiGG, VMH, KEGG or MetaCyc, so a group may be only a fragment of its pathway.
Gene identifiers with a prefix, such as aqt:FN924_15425, appear to be sequence matches in KEGG and can belong to other species.

1. Hexokinase, EC 2.7.1.1, 2.7.1.2
   D-Glucose + ATP <-> D-glucose-6-phosphate + ADP + H+  (cytosol)
   Genes: aqt:FN924_15425 or cdc:CD196_2305 or pnr:AT302_01195 or plw:D5F53_09795 or upv:EJN92_03410 or vil:CFK37_10350 or bce:BC0441 or mfla:GO485_10425 or myl:C3E77_01360 or masw:AM586_23275

2. myo-Inositol:NAD+ 2-oxidoreductase, EC 1.1.1.18
   L-Inositol + NAD <-> 2-Inosose + NADH + H+  (cytosol)
   Genes: str:Sterm_4008 or phy:AJ81_08215

3. Dttp:Alpha-D-Glucose-1-Phosphate Thymidylyltransferase, EC 2.7.7.24
   Glucose-1-phosphate + TTP <-> PPi + dTDPglucose  (cytosol)
   Genes: cdc:CD196_0237

4. Dtdp-Glucose 4,6-Dehydratase, EC 4.2.1.46
   dTDPglucose -> H2O + dTDP-4-oxo-6-deoxy-D-glucose  (cytosol)
   Genes: fus:HMPREF0409_01004 or cdc:CD196_0239

5. dTDP-4-dehydro-6-deoxy-D-glucose 3,5-epimerase, EC 5.1.3.13
   dTDP-4-oxo-6-deoxy-D-glucose <-> dTDP-4-oxo-L-rhamnose  (cytosol)
   Genes: cdc:CD196_0238

6. Dtdp-4-Dehydrorhamnose Reductase, EC 1.1.1.133
   NADPH + H+ + dTDP-4-oxo-L-rhamnose <-> dTDP-rhamnose + NADP  (cytosol)
   Genes: cdc:CD196_0236

Genes: aqt:FN924_15425, cdc:CD196_2305, pnr:AT302_01195, plw:D5F53_09795, upv:EJN92_03410, vil:CFK37_10350, bce:BC0441, mfla:GO485_10425, myl:C3E77_01360, masw:AM586_23275, cdc:CD196_0238, str:Sterm_4008, phy:AJ81_08215, fus:HMPREF0409_01004, cdc:CD196_0239, cdc:CD196_0236, cdc:CD196_0237

Subsystem: Streptomycin biosynthesis